# Biosynthesis of nucleotide sugars - Nocardioides panacis
KEGG pathway nps01250
Organism: Nocardioides panacis (Prokaryotes > Bacteria > Actinomycetota > Nocardioides)
Genes are placed on KEGG's reference pathway by orthology. The organism may not use every step.
Class: Pathway map

## UDP-MurNAc biosynthesis, Fru-6P => UDP-MurNAc (module M00995, complete in this genome)
1) D-Fructose 6-phosphate => D-Glucosamine 6-phosphate. L-Glutamine + D-Fructose 6-phosphate <=> L-Glutamate + D-Glucosamine 6-phosphate (R00768, EC 2.6.1.16). Catalysed by glutamine---fructose-6-phosphate transaminase (isomerizing): KRR39_06620, KRR39_10530.
2) D-Glucosamine 6-phosphate => alpha-D-Glucosamine 1-phosphate. alpha-D-Glucosamine 1-phosphate <=> D-Glucosamine 6-phosphate (R02060, EC 5.4.2.10). Catalysed by phosphoglucosamine mutase: glmM (KRR39_15590).
3) alpha-D-Glucosamine 1-phosphate => N-Acetyl-alpha-D-glucosamine 1-phosphate. Acetyl-CoA + alpha-D-Glucosamine 1-phosphate <=> CoA + N-Acetyl-alpha-D-glucosamine 1-phosphate (R05332, EC 2.3.1.157). Catalysed by bifunctional UDP-N-acetylglucosamine pyrophosphorylase / glucosamine-1-phosphate N-acetyltransferase: glmU (KRR39_00335).
4) N-Acetyl-alpha-D-glucosamine 1-phosphate => UDP-N-acetyl-alpha-D-glucosamine. UTP + N-Acetyl-alpha-D-glucosamine 1-phosphate <=> Diphosphate + UDP-N-acetyl-alpha-D-glucosamine (R00416, EC 2.7.7.23). Catalysed by bifunctional UDP-N-acetylglucosamine pyrophosphorylase / glucosamine-1-phosphate N-acetyltransferase: glmU.
5) UDP-N-acetyl-alpha-D-glucosamine => UDP-N-acetyl-3-(1-carboxyvinyl)-D-glucosamine. Phosphoenolpyruvate + UDP-N-acetyl-alpha-D-glucosamine <=> UDP-N-acetyl-3-(1-carboxyvinyl)-D-glucosamine + Orthophosphate (R00660, EC 2.5.1.7). Catalysed by UDP-N-acetylglucosamine 1-carboxyvinyltransferase: murA (KRR39_03620), KRR39_08700.
6) UDP-N-acetyl-3-(1-carboxyvinyl)-D-glucosamine => UDP-N-acetylmuramate. UDP-N-acetylmuramate + NAD+ <=> UDP-N-acetyl-3-(1-carboxyvinyl)-D-glucosamine + NADH + H+ (R03191, EC 1.3.1.98). Catalysed by UDP-N-acetylmuramate dehydrogenase: KRR39_16080. Alternatively: UDP-N-acetylmuramate + NADP+ <=> UDP-N-acetyl-3-(1-carboxyvinyl)-D-glucosamine + NADPH + H+ (R03192, EC 1.3.1.98). Catalysed by UDP-N-acetylmuramate dehydrogenase: KRR39_16080.

## UDP-Glc biosynthesis, Glc => UDP-Glc (module M00549, complete in this genome)
1) alpha-D-Glucose => alpha-D-Glucose 6-phosphate. ATP + alpha-D-Glucose <=> ADP + alpha-D-Glucose 6-phosphate (R01786, EC 2.7.1.2). Catalysed by glucokinase: KRR39_12095, KRR39_19180. Alternatively: Polyphosphate + alpha-D-Glucose <=> Polyphosphate + alpha-D-Glucose 6-phosphate (R02189, EC 2.7.1.63). Catalysed by polyphosphate glucokinase: KRR39_08735.
2) alpha-D-Glucose 6-phosphate => D-Glucose 1-phosphate. D-Glucose 1-phosphate <=> alpha-D-Glucose 6-phosphate (R00959, EC 5.4.2.2). Catalysed by phosphoglucomutase: pgm (KRR39_16335).
3) D-Glucose 1-phosphate => UDP-glucose. UTP + D-Glucose 1-phosphate <=> Diphosphate + UDP-glucose (R00289, EC 2.7.7.9). Catalysed by UTP--glucose-1-phosphate uridylyltransferase: KRR39_00170.

## dTDP-L-Rha biosynthesis, Glc-1P => dTDP-L-Rha (module M00793, complete in this genome)
1) D-Glucose 1-phosphate => dTDP-glucose. dTTP + D-Glucose 1-phosphate <=> Diphosphate + dTDP-glucose (R02328, EC 2.7.7.24). Catalysed by glucose-1-phosphate thymidylyltransferase: rfbA (KRR39_22655).
2) dTDP-glucose => dTDP-4-oxo-6-deoxy-D-glucose. dTDP-glucose <=> dTDP-4-oxo-6-deoxy-D-glucose + H2O (R06513, EC 4.2.1.46). Catalysed by dTDP-glucose 4,6-dehydratase: rfbB (KRR39_22650).
3) dTDP-4-oxo-6-deoxy-D-glucose <=> dTDP-4-dehydro-beta-L-rhamnose (R06514, EC 5.1.3.13). Catalysed by dTDP-4-dehydrorhamnose 3,5-epimerase: KRR39_22670.
4) dTDP-4-dehydro-beta-L-rhamnose => dTDP-L-rhamnose. dTDP-L-rhamnose + NADP+ <=> dTDP-4-dehydro-beta-L-rhamnose + NADPH + H+ (R02777, EC 1.1.1.133). Catalysed by dTDP-4-dehydrorhamnose reductase: rfbD (KRR39_22665).

## GDP-Man biosynthesis, Fru-6P => GDP-Man (module M01000, complete in this genome)
1) D-Fructose 6-phosphate <=> D-Mannose 6-phosphate. D-Mannose 6-phosphate <=> D-Fructose 6-phosphate (R00772, EC 5.3.1.8). Catalysed by mannose-6-phosphate isomerase: manA (KRR39_22625); mannose-1-phosphate guanylyltransferase / mannose-6-phosphate isomerase: KRR39_07385.
2) D-Mannose 6-phosphate <=> D-Mannose 1-phosphate (R01818, EC 5.4.2.8). Catalysed by phosphomannomutase: KRR39_14565, KRR39_14885.
3) D-Mannose 1-phosphate => GDP-mannose. GTP + D-Mannose 1-phosphate <=> Diphosphate + GDP-mannose (R00885, EC 2.7.7.13). Catalysed by mannose-1-phosphate guanylyltransferase / mannose-6-phosphate isomerase: KRR39_07385.

## GDP-L-Fuc biosynthesis, GDP-Man => GDP-L-Fuc (module M01016, complete in this genome)
1) GDP-mannose => GDP-4-dehydro-6-deoxy-D-mannose. GDP-mannose <=> GDP-4-dehydro-6-deoxy-D-mannose + H2O (R00888, EC 4.2.1.47). Catalysed by GDPmannose 4,6-dehydratase: KRR39_14790.
2) GDP-4-dehydro-6-deoxy-D-mannose => GDP-L-fucose. GDP-L-fucose + NADP+ <=> GDP-4-dehydro-6-deoxy-D-mannose + NADPH + H+ (R05692, EC 1.1.1.271). Catalysed by GDP-L-fucose synthase: KRR39_22620.

## UDP-Galf biosynthesis, UDP-Glc => UDP-Galf (module M01004, complete in this genome)
1) UDP-glucose <=> UDP-alpha-D-galactose (R00291, EC 5.1.3.2). Catalysed by UDP-glucose 4-epimerase: galE (KRR39_13355), KRR39_17160, galE (KRR39_22660).
2) UDP-alpha-D-galactose <=> UDP-alpha-D-galactofuranose (R00505, EC 5.4.99.9). Catalysed by UDP-galactopyranose mutase: glf (KRR39_14645).

## Further reactions
  1,6-Anhydro-N-acetyl-beta-muramate => N-Acetylmuramic acid 6-phosphate. ATP + 1,6-Anhydro-N-acetyl-beta-muramate + H2O <=> ADP + N-Acetylmuramic acid 6-phosphate (R12755, EC 2.7.1.170). Catalysed by anhydro-N-acetylmuramic acid kinase: KRR39_06610.
  UDP-glucose => UDP-glucuronate. UDP-glucose + H2O + 2 NAD+ <=> UDP-glucuronate + 2 NADH + 2 H+ (R00286, EC 1.1.1.22). Catalysed by UDPglucose 6-dehydrogenase: KRR39_22640.
  alpha-D-Galactose => alpha-D-Galactose 1-phosphate. ATP + alpha-D-Galactose <=> ADP + alpha-D-Galactose 1-phosphate (R01092, EC 2.7.1.6). Catalysed by galactokinase: galK (KRR39_07835).
  D-Glucose 1-phosphate => ADP-glucose. ATP + D-Glucose 1-phosphate <=> Diphosphate + ADP-glucose (R00948, EC 2.7.7.27). Catalysed by glucose-1-phosphate adenylyltransferase: glgC (KRR39_00105), glgC (KRR39_23915).
  dTDP-6-deoxy-beta-L-talose <=> dTDP-L-rhamnose (R10279, EC 5.1.3.25). Catalysed by dTDP-L-rhamnose 4-epimerase: KRR39_05135, KRR39_17335.
  alpha-D-Glucose 6-phosphate <=> D-Fructose 6-phosphate (R13199, EC 5.3.1.9). Catalysed by glucose-6-phosphate isomerase: KRR39_07455.
  UDP-L-arabinose <=> UDP-L-arabinofuranose (R09009, EC 5.4.99.9). Catalysed by UDP-galactopyranose mutase: glf.
  D-Fructose => D-Fructose 6-phosphate. ATP + D-Fructose <=> ADP + D-Fructose 6-phosphate (R00760, EC 2.7.1.4). Catalysed by fructokinase: KRR39_00725.

## Modules complete in this genome
  UDP-Glc biosynthesis, Glc => UDP-Glc (M00549)
  dTDP-L-Rha biosynthesis, Glc-1P => dTDP-L-Rha (M00793)
  UDP-GlcNAc biosynthesis, prokaryotes, Fru-6P => UDP-GlcNAc (M00909)
  UDP-MurNAc biosynthesis, Fru-6P => UDP-MurNAc (M00995)
  GDP-L-Fuc biosynthesis, GDP-Man => GDP-L-Fuc (M01016)
  UDP-Galf biosynthesis, UDP-Glc => UDP-Galf (M01004)
  GDP-Man biosynthesis, Fru-6P => GDP-Man (M01000)
